Arginine and proline metabolism in endosymbiont of unidentified scaly snail isolate Monju
Subsystem of EMBL GEMs endosymbiont of unidentified scaly snail isolate Monju, a genome-scale metabolic model of endosymbiont of unidentified scaly snail isolate Monju. It holds 24 reactions and 21 genes.
The model file names no subsystems; reactions are grouped by the subsystem or pathway that their identifiers have in BiGG, VMH, KEGG or MetaCyc, so a group may be only a fragment of its pathway.

1. Acetylornithine deacetylase, EC 3.5.1.16
   N2-Acetyl-L-ornithine + H2O => Acetate + Ornithine  (cytosol)
   Genes: WP_081999903.1

2. Ornithine carbamoyltransferase, EC 2.1.3.3
   Carbamoyl phosphate + Ornithine <=> L-Citrulline + H+ + Phosphate  (cytosol)
   Genes: WP_043107173.1

3. Argininosuccinate synthase, EC 6.3.4.5
   L-Aspartate + ATP + L-Citrulline => AMP + N(omega)-(L-Arginino)succinate + H+ + Diphosphate  (cytosol)
   Genes: WP_043108476.1

4. Argininosuccinate lyase, EC 4.3.2.1
   N(omega)-(L-Arginino)succinate <=> L-Arginine + Fumarate  (cytosol)
   Genes: WP_043106803.1

5. Arginine decarboxylase, EC 4.1.1.19
   L-Arginine + H+ => Agmatine + CO2  (cytosol)
   Genes: WP_043108758.1

6. Adenosylmethionine decarboxylase, EC 4.1.1.50
   S-Adenosyl-L-methionine + H+ => S-Adenosylmethioninamine + CO2  (cytosol)
   Genes: WP_043107044.1

7. Spermidine synthase, EC 2.5.1.16
   S-Adenosylmethioninamine + Putrescine => 5-Methylthioadenosine + H+ + Spermidine  (cytosol)
   Genes: WP_043108763.1

8. 5  methylthioadenosine phosphorylase, EC 2.4.2.28
   5-Methylthioadenosine + Phosphate => Adenine + 5-Methylthio-5-deoxy-D-ribose 1-phosphate  (cytosol)
   Genes: WP_043107786.1

9. 5-methylthioribose-1-phosphate isomerase, EC 5.3.1.23
   5-Methylthio-5-deoxy-D-ribose 1-phosphate <=> 5-Methylthio-5-deoxy-D-ribulose 1-phosphate  (cytosol)

10. 5-Methylthio-5-deoxy-D-ribulose 1-phosphate dehydratase, EC 4.2.1.109
   5-Methylthio-5-deoxy-D-ribulose 1-phosphate => H2O + 2,3-diketo-5-methylthio-1-phosphopentane  (cytosol)

11. 2,3-diketo-5-methylthio-1-phosphopentane degradation reaction
   3 H2O + 2 NAD+ + 2,3-diketo-5-methylthio-1-phosphopentane => Formate + 4 H+ + 2 NADH + Phosphate + 2-keto-4-methylthiobutyrate  (cytosol)

12. 2-keto-4-methylthiobutyrate transamination, EC 2.6.1.5, 2.6.1.57
   L-Glutamate + 2-keto-4-methylthiobutyrate => 2-Oxoglutarate + L-Methionine  (cytosol)
   Genes: WP_043107789.1

13. 4-aminobutyrate transaminase, EC 2.6.1.19
   4-Aminobutanoate + 2-Oxoglutarate => L-Glutamate + Succinic semialdehyde  (cytosol)
   Genes: WP_043109106.1

14. N-acetylglutamate synthase, EC 2.3.1.1
   Acetyl-CoA + L-Glutamate => N-Acetyl-L-glutamate + CoA + H+  (cytosol)
   Genes: WP_043107113.1 or WP_043108313.1

15. Acetylglutamate kinase, EC 2.7.2.8
   N-Acetyl-L-glutamate + ATP => N-Acetyl-L-glutamyl 5-phosphate + ADP  (cytosol)
   Genes: WP_043106990.1

16. N-acetyl-g-glutamyl-phosphate reductase, EC 1.2.1.38
   N-Acetyl-L-glutamate 5-semialdehyde + NADP+ + Phosphate <=> N-Acetyl-L-glutamyl 5-phosphate + H+ + NADPH  (cytosol)
   Genes: WP_043108641.1

17. Acetylornithine transaminase, EC 2.6.1.11
   N2-Acetyl-L-ornithine + 2-Oxoglutarate <=> N-Acetyl-L-glutamate 5-semialdehyde + L-Glutamate  (cytosol)
   Genes: WP_043109106.1

18. Glutamate 5-kinase, EC 2.7.2.11
   ATP + L-Glutamate => ADP + L-Glutamate 5-phosphate  (cytosol)
   Genes: WP_043107233.1

19. Glutamate-5-semialdehyde dehydrogenase, EC 1.2.1.41
   L-Glutamate 5-phosphate + H+ + NADPH => L-Glutamate 5-semialdehyde + NADP+ + Phosphate  (cytosol)
   Genes: WP_043108866.1

20. L-glutamate 5-semialdehyde dehydratase (spontaneous)
   L-Glutamate 5-semialdehyde => 1-Pyrroline-5-carboxylate + H+ + H2O  (cytosol)
   Genes: none (spontaneous)

21. Pyrroline-5-carboxylate reductase, EC 1.5.1.2
   1-Pyrroline-5-carboxylate + 2 H+ + NADPH => NADP+ + L-Proline  (cytosol)
   Genes: WP_043107005.1

22. Aminopeptidase (pro-gly)
   H2O + L-Prolinylglycine => Glycine + L-Proline  (cytosol)
   Genes: WP_043108084.1 or WP_052199604.1

23. Arginine decarboxylase, EC 4.1.1.19
   L-Arginine + H+ => Agmatine + CO2  (periplasm)
   Genes: WP_043108758.1

24. Carbamoyl-phosphate synthase (glutamine-hydrolysing), EC 6.3.5.5
   2 ATP + L-Glutamine + H2O + Bicarbonate => 2 ADP + Carbamoyl phosphate + L-Glutamate + 2 H+ + Phosphate  (cytosol)
   Genes: WP_043108124.1 or WP_043108126.1 or (WP_043108124.1 and WP_043108126.1)

Genes: WP_043109106.1, WP_043106990.1, WP_043107113.1, WP_043108313.1, WP_081999903.1, WP_043107044.1, WP_043108641.1, WP_043108084.1, WP_052199604.1, WP_043108758.1, WP_043106803.1, WP_043108476.1, WP_043108124.1, WP_043108126.1, WP_043108866.1, WP_043107233.1, WP_043107786.1, WP_043107173.1, WP_043107005.1, WP_043108763.1, WP_043107789.1